SRR9220222.asm1 (Gibbons-Lab/2021_microbiome_course_data): Glycine, serine and threonine metabolism
Organism: an organism or community that the file does not name
7 reactions and 15 genes.
The model file names no subsystems; reactions are grouped by the subsystem or pathway that their identifiers have in BiGG, VMH, KEGG or MetaCyc, so a group may be only a fragment of its pathway.

1. CHOLD3
   Choline + NADP+ → Betaine aldehyde + H+ + NADPH  (cytosol)
   Genes: k141_249_47 or k141_282_11

2. Betaine-aldehyde dehydrogenase (BETALDHx), EC 1.2.1.8
   Betaine aldehyde + H2O + NAD+ → Glycine betaine + 2 H+ + NADH  (cytosol)
   Genes: k141_107_16 or k141_129_54 or k141_14_33 or k141_300_51

3. DABAAT, EC 2.6.1.76
   L-2,4-Diaminobutanoate + 2-Oxoglutarate + H+ → L-Aspartate 4-semialdehyde + L-Glutamate  (cytosol)
   Genes: k141_76_6

4. Glycine-cleavage complex (GCCa), EC 1.4.4.2
   Glycine + H+ + Lipoylprotein S2X → S Aminomethyldihydrolipoylprotein CH6NS2X + CO2  (cytosol)
   Genes: k141_141_23 or (k141_141_21 and k141_141_23) or (k141_141_22 and k141_141_23) or (k141_141_22 and k141_141_23 and k141_297_21)

5. 2-Oxobutanoate dehydrogenase, cytosolic (OBDHc)
   2-Oxobutanoate + CoA + NAD+ → CO2 + NADH + Propanoyl-CoA  (cytosol)
   Genes: (k141_225_3 and k141_297_22) or (k141_297_21 and k141_297_22)

6. Serine racemase (SERR), EC 5.1.1.10, 5.1.1.18
   L-Serine ⇌ D-Serine  (cytosol)
   Genes: k141_99_20

7. L-serine ammonia-lyase (SER_AL), EC 4.3.1.15, 4.3.1.17, 4.3.1.19
   L-Serine → H+ + Ammonia + Pyruvate  (cytosol)
   Genes: k141_120_8